One subsystem of AGORA2 Streptococcus agalactiae BSU248, a genome-scale metabolic model of Streptococcus agalactiae BSU248, version 2.01: 18 reactions and 2 genes.

reaction | equation | compartment | EC | gene rule | PMID
Hydrolysis of L-alanyl-L-aspartate | L-alanyl-L-aspartate + H2O ⇌ L-alanine + L-aspartate | cytosol | 3.4.11.23 | QOR44_RS04050 [WP_000631567.1] or SAG0095_RS115150 | -
Hydrolysis of L-alanyl-L-glutamine | L-alanyl-L-glutamine + H2O ⇌ L-alanine + L-glutamine | cytosol | 3.4.11.23 | QOR44_RS04050 [WP_000631567.1] or SAG0095_RS115150 | -
Hydrolysis of L-alanyl-L-glutamate | L-alanyl-L-glutamate + H2O ⇌ L-alanine + L-glutamate | cytosol | 3.4.11.23 | SAG0095_RS115150 or QOR44_RS04050 [WP_000631567.1] | -
Hydrolysis of L-alanylglycine | L-alanylglycine + H2O ⇌ L-alanine + Glycine | cytosol | 3.4.11.23 | SAG0095_RS115150 or QOR44_RS04050 [WP_000631567.1] | -
Hydrolysis of L-alanyl-L-histidine | L-alanyl-L-histidine + H2O ⇌ L-alanine + L-histidine | cytosol | 3.4.11.23 | QOR44_RS04050 [WP_000631567.1] or SAG0095_RS115150 | -
Hydrolysis of L-alanyl-L-leucine | L-alanyl-L-leucine + H2O ⇌ L-alanine + L-leucine | cytosol | 3.4.11.23 | QOR44_RS04050 [WP_000631567.1] or SAG0095_RS115150 | -
Hydrolysis of L-alanyl-L-threonine | L-alanyl-L-threonine + H2O ⇌ L-alanine + L-threonine | cytosol | 3.4.11.23 | SAG0095_RS115150 or QOR44_RS04050 [WP_000631567.1] | -
Hydrolysis of L-methionyl-L-alanine | H2O + L-methionyl-L-alanine ⇌ L-alanine + L-methionine | cytosol | 3.4.11.23 | SAG0095_RS115150 or QOR44_RS04050 [WP_000631567.1] | -
Hydrolysis of Glycyl-L-methionine | Glycyl-L-methionine + H2O ⇌ Glycine + L-methionine | cytosol | 3.4.11.23 | QOR44_RS04050 [WP_000631567.1] or SAG0095_RS115150 | -
Hydrolysis of Glycyl-L-asparagine | Glycyl-L-asparagine + H2O ⇌ L-asparagine + Glycine | cytosol | 3.4.11.23 | SAG0095_RS115150 or QOR44_RS04050 [WP_000631567.1] | -
Hydrolysis of Glycyl-L-aspartate | Glycyl-L-aspartate + H2O ⇌ L-aspartate + Glycine | cytosol | 3.4.11.23 | SAG0095_RS115150 or QOR44_RS04050 [WP_000631567.1] | -
Hydrolysis of Glycyl-L-glutamine | Glycyl-L-glutamine + H2O ⇌ L-glutamine + Glycine | cytosol | 3.4.11.23 | SAG0095_RS115150 or QOR44_RS04050 [WP_000631567.1] | -
Hydrolysis of Glycyl-L-glutamate | Glycyl-L-glutamate + H2O ⇌ L-glutamate + Glycine | cytosol | 3.4.11.23 | QOR44_RS04050 [WP_000631567.1] or SAG0095_RS115150 | -
Hydrolysis of Glycylleucine | Glycylleucine + H2O ⇌ Glycine + L-leucine | cytosol | 3.4.11.2 | SAG0095_RS115150 or QOR44_RS04050 [WP_000631567.1] | -
Hydrolysis of Glycylphenylalanine | Glycylphenylalanine + H2O ⇌ Glycine + L-phenylalanine | cytosol | 3.4.11.2 | QOR44_RS04050 [WP_000631567.1] or SAG0095_RS115150 | -
Hydrolysis of Prolylglycine | Glycylproline + H2O ⇌ Glycine + L-proline | cytosol | 3.4.13.18 | SAG0095_RS115150 or QOR44_RS04050 [WP_000631567.1] | -
Hydrolysis of Glycyl-L-tyrosine | Glycyl-L-tyrosine + H2O ⇌ Glycine + L-tyrosine | cytosol | 3.4.11.23 | QOR44_RS04050 [WP_000631567.1] or SAG0095_RS115150 | -
Gly-Cys aminopeptidase | Gly-Cys + H2O → L-cysteine + Glycine | cytosol | - | QOR44_RS04050 [WP_000631567.1] or SAG0095_RS115150 | -

Genes: QOR44_RS04050, SAG0095_RS115150

Subsystem: Peptide metabolism